A KEGG organism pathway
Organism: Hyaena hyaena (striped hyena) (Eukaryotes > Animals > Mammals > Carnivora) (part 1 of 14)
Genes are placed on KEGG's reference pathway by orthology. The organism may not use every step.

[Reaction sequence 1]
1. Acetyl-[acyl-carrier protein] + Malonyl-[acyl-carrier protein] <=> Acetoacetyl-[acp]. Acetyl-[acyl-carrier protein] + Malonyl-[acyl-carrier protein] <=> Acetoacetyl-[acp] + CO2 + Acyl-carrier protein (R04355, EC 2.3.1.179, 2.3.1.85). Catalysed by fatty acid synthase, animal type: FASN (120228300); 3-oxoacyl-[acyl-carrier-protein] synthase II: OXSM (120245064).
2. Acetoacetyl-[acp] <=> (3R)-3-Hydroxybutanoyl-[acyl-carrier protein]. (3R)-3-Hydroxybutanoyl-[acyl-carrier protein] + NADP+ <=> Acetoacetyl-[acp] + NADPH + H+ (R04533, EC 2.3.1.85, 1.1.1.-). Catalysed by fatty acid synthase, animal type: FASN; carbonyl reductase 4 / 3-oxoacyl-[acyl-carrier protein] reductase beta subunit: CBR4 (120244766).
3. (3R)-3-Hydroxybutanoyl-[acyl-carrier protein] <=> But-2-enoyl-[acyl-carrier protein]. (3R)-3-Hydroxybutanoyl-[acyl-carrier protein] <=> But-2-enoyl-[acyl-carrier protein] + H2O (R04428, EC 2.3.1.85, 4.2.1.-). Catalysed by fatty acid synthase, animal type: FASN; 3-hydroxyacyl-thioester dehydratase, animal type: HTD2 (120238602).
4. But-2-enoyl-[acyl-carrier protein] <=> Butyryl-[acp]. Butyryl-[acp] + NADP+ <=> But-2-enoyl-[acyl-carrier protein] + NADPH + H+ (R04430, EC 2.3.1.85, 1.3.1.-). Catalysed by fatty acid synthase, animal type: FASN; mitochondrial enoyl-[acyl-carrier protein] reductase / trans-2-enoyl-CoA reductase: MECR (120233014).
5. Butyryl-[acp] + Malonyl-[acyl-carrier protein] <=> 3-Oxohexanoyl-[acp]. Butyryl-[acp] + Malonyl-[acyl-carrier protein] <=> 3-Oxohexanoyl-[acp] + CO2 + Acyl-carrier protein (R04952, EC 2.3.1.179, 2.3.1.85). Catalysed by fatty acid synthase, animal type: FASN; 3-oxoacyl-[acyl-carrier-protein] synthase II: OXSM.
6. 3-Oxohexanoyl-[acp] <=> (3R)-3-Hydroxyhexanoyl-[acyl-carrier protein]. (3R)-3-Hydroxyhexanoyl-[acyl-carrier protein] + NADP+ <=> 3-Oxohexanoyl-[acp] + NADPH + H+ (R04953, EC 2.3.1.85, 1.1.1.-). Catalysed by fatty acid synthase, animal type: FASN; carbonyl reductase 4 / 3-oxoacyl-[acyl-carrier protein] reductase beta subunit: CBR4.
7. (3R)-3-Hydroxyhexanoyl-[acyl-carrier protein] <=> trans-Hex-2-enoyl-[acp]. (3R)-3-Hydroxyhexanoyl-[acyl-carrier protein] <=> trans-Hex-2-enoyl-[acp] + H2O (R04954, EC 2.3.1.85, 4.2.1.-). Catalysed by fatty acid synthase, animal type: FASN; 3-hydroxyacyl-thioester dehydratase, animal type: HTD2.
8. trans-Hex-2-enoyl-[acp] <=> Hexanoyl-[acp]. Hexanoyl-[acp] + NADP+ <=> trans-Hex-2-enoyl-[acp] + NADPH + H+ (R04956, EC 2.3.1.85, 1.3.1.-). Catalysed by fatty acid synthase, animal type: FASN; mitochondrial enoyl-[acyl-carrier protein] reductase / trans-2-enoyl-CoA reductase: MECR.
9. Hexanoyl-[acp] + Malonyl-[acyl-carrier protein] <=> 3-Oxooctanoyl-[acp]. Hexanoyl-[acp] + Malonyl-[acyl-carrier protein] <=> 3-Oxooctanoyl-[acp] + CO2 + Acyl-carrier protein (R04957, EC 2.3.1.179, 2.3.1.85). Catalysed by fatty acid synthase, animal type: FASN; 3-oxoacyl-[acyl-carrier-protein] synthase II: OXSM.
10. 3-Oxooctanoyl-[acp] <=> (3R)-3-Hydroxyoctanoyl-[acyl-carrier protein]. (3R)-3-Hydroxyoctanoyl-[acyl-carrier protein] + NADP+ <=> 3-Oxooctanoyl-[acp] + NADPH + H+ (R04536, EC 2.3.1.85, 1.1.1.-). Catalysed by fatty acid synthase, animal type: FASN; carbonyl reductase 4 / 3-oxoacyl-[acyl-carrier protein] reductase beta subunit: CBR4.
11. (3R)-3-Hydroxyoctanoyl-[acyl-carrier protein] <=> trans-Oct-2-enoyl-[acp]. (3R)-3-Hydroxyoctanoyl-[acyl-carrier protein] <=> trans-Oct-2-enoyl-[acp] + H2O (R04537, EC 2.3.1.85, 4.2.1.-). Catalysed by fatty acid synthase, animal type: FASN; 3-hydroxyacyl-thioester dehydratase, animal type: HTD2.
12. trans-Oct-2-enoyl-[acp] <=> Octanoyl-[acp]. Octanoyl-[acp] + NADP+ <=> trans-Oct-2-enoyl-[acp] + NADPH + H+ (R04959, EC 2.3.1.85, 1.3.1.-). Catalysed by fatty acid synthase, animal type: FASN; mitochondrial enoyl-[acyl-carrier protein] reductase / trans-2-enoyl-CoA reductase: MECR.
13. Octanoyl-[acp] + Malonyl-[acyl-carrier protein] <=> 3-Oxodecanoyl-[acp]. Octanoyl-[acp] + Malonyl-[acyl-carrier protein] <=> 3-Oxodecanoyl-[acp] + CO2 + Acyl-carrier protein (R04960, EC 2.3.1.179, 2.3.1.85). Catalysed by fatty acid synthase, animal type: FASN; 3-oxoacyl-[acyl-carrier-protein] synthase II: OXSM.
14. 3-Oxodecanoyl-[acp] <=> (3R)-3-Hydroxydecanoyl-[acyl-carrier protein]. (3R)-3-Hydroxydecanoyl-[acyl-carrier protein] + NADP+ <=> 3-Oxodecanoyl-[acp] + NADPH (R04534, EC 2.3.1.85, 1.1.1.-). Catalysed by fatty acid synthase, animal type: FASN; carbonyl reductase 4 / 3-oxoacyl-[acyl-carrier protein] reductase beta subunit: CBR4.
15. (3R)-3-Hydroxydecanoyl-[acyl-carrier protein] <=> trans-Dec-2-enoyl-[acp]. (3R)-3-Hydroxydecanoyl-[acyl-carrier protein] <=> trans-Dec-2-enoyl-[acp] + H2O (R04535, EC 2.3.1.85, 4.2.1.-). Catalysed by fatty acid synthase, animal type: FASN; 3-hydroxyacyl-thioester dehydratase, animal type: HTD2.
16. trans-Dec-2-enoyl-[acp] <=> Decanoyl-[acp]. Decanoyl-[acp] + NADP+ <=> trans-Dec-2-enoyl-[acp] + NADPH + H+ (R04962, EC 2.3.1.85, 1.3.1.-). Catalysed by fatty acid synthase, animal type: FASN; mitochondrial enoyl-[acyl-carrier protein] reductase / trans-2-enoyl-CoA reductase: MECR.
17. Decanoyl-[acp] + Malonyl-[acyl-carrier protein] <=> 3-Oxododecanoyl-[acp]. Decanoyl-[acp] + Malonyl-[acyl-carrier protein] <=> 3-Oxododecanoyl-[acp] + CO2 + Acyl-carrier protein (R04963, EC 2.3.1.179, 2.3.1.85). Catalysed by fatty acid synthase, animal type: FASN; 3-oxoacyl-[acyl-carrier-protein] synthase II: OXSM.
18. 3-Oxododecanoyl-[acp] <=> (3R)-3-Hydroxydodecanoyl-[acyl-carrier protein]. (3R)-3-Hydroxydodecanoyl-[acyl-carrier protein] + NADP+ <=> 3-Oxododecanoyl-[acp] + NADPH + H+ (R04964, EC 2.3.1.85, 1.1.1.-). Catalysed by fatty acid synthase, animal type: FASN; carbonyl reductase 4 / 3-oxoacyl-[acyl-carrier protein] reductase beta subunit: CBR4.
19. (3R)-3-Hydroxydodecanoyl-[acyl-carrier protein] <=> trans-Dodec-2-enoyl-[acp]. (3R)-3-Hydroxydodecanoyl-[acyl-carrier protein] <=> trans-Dodec-2-enoyl-[acp] + H2O (R04965, EC 2.3.1.85, 4.2.1.-). Catalysed by fatty acid synthase, animal type: FASN; 3-hydroxyacyl-thioester dehydratase, animal type: HTD2.
20. trans-Dodec-2-enoyl-[acp] <=> Dodecanoyl-[acyl-carrier protein]. Dodecanoyl-[acyl-carrier protein] + NADP+ <=> trans-Dodec-2-enoyl-[acp] + NADPH + H+ (R04725, EC 2.3.1.85, 1.3.1.-). Catalysed by fatty acid synthase, animal type: FASN; mitochondrial enoyl-[acyl-carrier protein] reductase / trans-2-enoyl-CoA reductase: MECR.
21. Dodecanoyl-[acyl-carrier protein] + Malonyl-[acyl-carrier protein] <=> 3-Oxotetradecanoyl-[acp]. Dodecanoyl-[acyl-carrier protein] + Malonyl-[acyl-carrier protein] <=> 3-Oxotetradecanoyl-[acp] + CO2 + Acyl-carrier protein (R04726, EC 2.3.1.179, 2.3.1.85). Catalysed by fatty acid synthase, animal type: FASN; 3-oxoacyl-[acyl-carrier-protein] synthase II: OXSM.
22. 3-Oxotetradecanoyl-[acp] <=> (3R)-3-Hydroxytetradecanoyl-[acyl-carrier protein]. (3R)-3-Hydroxytetradecanoyl-[acyl-carrier protein] + NADP+ <=> 3-Oxotetradecanoyl-[acp] + NADPH + H+ (R04566, EC 2.3.1.85, 1.1.1.-). Catalysed by fatty acid synthase, animal type: FASN; carbonyl reductase 4 / 3-oxoacyl-[acyl-carrier protein] reductase beta subunit: CBR4.
23. (3R)-3-Hydroxytetradecanoyl-[acyl-carrier protein] <=> trans-Tetradec-2-enoyl-[acp]. (3R)-3-Hydroxytetradecanoyl-[acyl-carrier protein] <=> trans-Tetradec-2-enoyl-[acp] + H2O (R04568, EC 2.3.1.85, 4.2.1.-). Catalysed by fatty acid synthase, animal type: FASN; 3-hydroxyacyl-thioester dehydratase, animal type: HTD2.
24. trans-Tetradec-2-enoyl-[acp] <=> Tetradecanoyl-[acp]. Tetradecanoyl-[acp] + NADP+ <=> trans-Tetradec-2-enoyl-[acp] + NADPH + H+ (R04967, EC 2.3.1.85, 1.3.1.-). Catalysed by fatty acid synthase, animal type: FASN; mitochondrial enoyl-[acyl-carrier protein] reductase / trans-2-enoyl-CoA reductase: MECR.
25. Tetradecanoyl-[acp] + Malonyl-[acyl-carrier protein] <=> 3-Oxohexadecanoyl-[acp]. Tetradecanoyl-[acp] + Malonyl-[acyl-carrier protein] <=> 3-Oxohexadecanoyl-[acp] + CO2 + Acyl-carrier protein (R04968, EC 2.3.1.179, 2.3.1.85). Catalysed by fatty acid synthase, animal type: FASN; 3-oxoacyl-[acyl-carrier-protein] synthase II: OXSM.
26. 3-Oxohexadecanoyl-[acp] <=> (3R)-3-Hydroxypalmitoyl-[acyl-carrier protein]. (3R)-3-Hydroxypalmitoyl-[acyl-carrier protein] + NADP+ <=> 3-Oxohexadecanoyl-[acp] + NADPH + H+ (R04543, EC 2.3.1.85, 1.1.1.-). Catalysed by fatty acid synthase, animal type: FASN; carbonyl reductase 4 / 3-oxoacyl-[acyl-carrier protein] reductase beta subunit: CBR4.
27. (3R)-3-Hydroxypalmitoyl-[acyl-carrier protein] <=> trans-Hexadec-2-enoyl-[acp]. (3R)-3-Hydroxypalmitoyl-[acyl-carrier protein] <=> trans-Hexadec-2-enoyl-[acp] + H2O (R04544, EC 2.3.1.85, 4.2.1.-). Catalysed by fatty acid synthase, animal type: FASN; 3-hydroxyacyl-thioester dehydratase, animal type: HTD2.
28. trans-Hexadec-2-enoyl-[acp] <=> Hexadecanoyl-[acp]. Hexadecanoyl-[acp] + NADP+ <=> trans-Hexadec-2-enoyl-[acp] + NADPH + H+ (R04970, EC 2.3.1.85, 1.3.1.-). Catalysed by fatty acid synthase, animal type: FASN; mitochondrial enoyl-[acyl-carrier protein] reductase / trans-2-enoyl-CoA reductase: MECR.

[Reaction sequence 2]
1. Palmitoyl-CoA <=> trans-Hexadec-2-enoyl-CoA. Palmitoyl-CoA + FAD <=> trans-Hexadec-2-enoyl-CoA + FADH2 (R01279, EC 1.3.3.6, 1.3.8.7, 1.3.8.8, 1.3.8.9). Catalysed by acyl-CoA oxidase: ACOX1 (120228256), ACOX3 (120231813); acyl-CoA dehydrogenase: ACADM (120221810); long-chain-acyl-CoA dehydrogenase: ACADL (120243742); very long chain acyl-CoA dehydrogenase: ACADVL (120231442).
2. trans-Hexadec-2-enoyl-CoA <=> (S)-3-Hydroxyhexadecanoyl-CoA. (S)-3-Hydroxyhexadecanoyl-CoA <=> trans-Hexadec-2-enoyl-CoA + H2O (R04738, EC 4.2.1.17). Catalysed by enoyl-CoA hydratase: ECHS1 (120245384); enoyl-CoA hydratase / 3-hydroxyacyl-CoA dehydrogenase / 3,2-trans-enoyl-CoA isomerase: EHHADH (120238074); enoyl-CoA hydratase / long-chain 3-hydroxyacyl-CoA dehydrogenase: HADHA (120235789).
3. (S)-3-Hydroxyhexadecanoyl-CoA <=> 3-Oxopalmitoyl-CoA. (S)-3-Hydroxyhexadecanoyl-CoA + NAD+ <=> 3-Oxopalmitoyl-CoA + NADH + H+ (R04737, EC 1.1.1.211, 1.1.1.35). Catalysed by 3-hydroxyacyl-CoA dehydrogenase: HADH (120236162); enoyl-CoA hydratase / 3-hydroxyacyl-CoA dehydrogenase / 3,2-trans-enoyl-CoA isomerase: EHHADH; enoyl-CoA hydratase / long-chain 3-hydroxyacyl-CoA dehydrogenase: HADHA.
4. 3-Oxopalmitoyl-CoA <=> Tetradecanoyl-CoA + Acetyl-CoA. Tetradecanoyl-CoA + Acetyl-CoA <=> CoA + 3-Oxopalmitoyl-CoA (R03991, EC 2.3.1.16). Catalysed by acetyl-CoA acyltransferase 2: ACAA2 (120229676); acetyl-CoA acyltransferase: HADHB (120235790); acetyl-CoA acyltransferase 1: ACAA1 (120235059).
5. Tetradecanoyl-CoA <=> trans-Tetradec-2-enoyl-CoA. Tetradecanoyl-CoA + FAD <=> trans-Tetradec-2-enoyl-CoA + FADH2 (R03990, EC 1.3.3.6, 1.3.8.7, 1.3.8.8, 1.3.8.9). Catalysed by acyl-CoA oxidase: ACOX1, ACOX3; acyl-CoA dehydrogenase: ACADM; long-chain-acyl-CoA dehydrogenase: ACADL; very long chain acyl-CoA dehydrogenase: ACADVL.
6. trans-Tetradec-2-enoyl-CoA <=> (S)-3-Hydroxytetradecanoyl-CoA. (S)-3-Hydroxytetradecanoyl-CoA <=> trans-Tetradec-2-enoyl-CoA + H2O (R04740, EC 4.2.1.17). Catalysed by enoyl-CoA hydratase: ECHS1; enoyl-CoA hydratase / 3-hydroxyacyl-CoA dehydrogenase / 3,2-trans-enoyl-CoA isomerase: EHHADH; enoyl-CoA hydratase / long-chain 3-hydroxyacyl-CoA dehydrogenase: HADHA.
7. (S)-3-Hydroxytetradecanoyl-CoA <=> 3-Oxotetradecanoyl-CoA. (S)-3-Hydroxytetradecanoyl-CoA + NAD+ <=> 3-Oxotetradecanoyl-CoA + NADH (R04739, EC 1.1.1.211, 1.1.1.35). Catalysed by 3-hydroxyacyl-CoA dehydrogenase: HADH; enoyl-CoA hydratase / 3-hydroxyacyl-CoA dehydrogenase / 3,2-trans-enoyl-CoA isomerase: EHHADH; enoyl-CoA hydratase / long-chain 3-hydroxyacyl-CoA dehydrogenase: HADHA.
8. 3-Oxotetradecanoyl-CoA <=> Lauroyl-CoA + Acetyl-CoA. Lauroyl-CoA + Acetyl-CoA <=> CoA + 3-Oxotetradecanoyl-CoA (R03858, EC 2.3.1.16). Catalysed by acetyl-CoA acyltransferase 2: ACAA2; acetyl-CoA acyltransferase: HADHB; acetyl-CoA acyltransferase 1: ACAA1.
9. Lauroyl-CoA <=> 2-trans-Dodecenoyl-CoA. Lauroyl-CoA + FAD <=> 2-trans-Dodecenoyl-CoA + FADH2 (R03857, EC 1.3.3.6, 1.3.8.7, 1.3.8.8). Catalysed by acyl-CoA oxidase: ACOX1, ACOX3; acyl-CoA dehydrogenase: ACADM; long-chain-acyl-CoA dehydrogenase: ACADL.
10. 2-trans-Dodecenoyl-CoA <=> (S)-3-Hydroxydodecanoyl-CoA. (S)-3-Hydroxydodecanoyl-CoA <=> 2-trans-Dodecenoyl-CoA + H2O (R04170, EC 4.2.1.17). Catalysed by enoyl-CoA hydratase: ECHS1; enoyl-CoA hydratase / 3-hydroxyacyl-CoA dehydrogenase / 3,2-trans-enoyl-CoA isomerase: EHHADH; enoyl-CoA hydratase / long-chain 3-hydroxyacyl-CoA dehydrogenase: HADHA.
11. (S)-3-Hydroxydodecanoyl-CoA <=> 3-Oxododecanoyl-CoA. (S)-3-Hydroxydodecanoyl-CoA + NAD+ <=> 3-Oxododecanoyl-CoA + NADH + H+ (R04741, EC 1.1.1.211, 1.1.1.35). Catalysed by 3-hydroxyacyl-CoA dehydrogenase: HADH; enoyl-CoA hydratase / 3-hydroxyacyl-CoA dehydrogenase / 3,2-trans-enoyl-CoA isomerase: EHHADH; enoyl-CoA hydratase / long-chain 3-hydroxyacyl-CoA dehydrogenase: HADHA.
12. 3-Oxododecanoyl-CoA <=> Decanoyl-CoA + Acetyl-CoA. Decanoyl-CoA + Acetyl-CoA <=> CoA + 3-Oxododecanoyl-CoA (R04742, EC 2.3.1.16). Catalysed by acetyl-CoA acyltransferase 2: ACAA2; acetyl-CoA acyltransferase: HADHB; acetyl-CoA acyltransferase 1: ACAA1.
13. Decanoyl-CoA <=> trans-Dec-2-enoyl-CoA. Decanoyl-CoA + FAD <=> trans-Dec-2-enoyl-CoA + FADH2 (R04754, EC 1.3.3.6, 1.3.8.7, 1.3.8.8). Catalysed by acyl-CoA oxidase: ACOX1, ACOX3; acyl-CoA dehydrogenase: ACADM; long-chain-acyl-CoA dehydrogenase: ACADL.
14. trans-Dec-2-enoyl-CoA <=> (S)-Hydroxydecanoyl-CoA. (S)-Hydroxydecanoyl-CoA <=> trans-Dec-2-enoyl-CoA + H2O (R04744, EC 4.2.1.17). Catalysed by enoyl-CoA hydratase: ECHS1; enoyl-CoA hydratase / 3-hydroxyacyl-CoA dehydrogenase / 3,2-trans-enoyl-CoA isomerase: EHHADH; enoyl-CoA hydratase / long-chain 3-hydroxyacyl-CoA dehydrogenase: HADHA.
15. (S)-Hydroxydecanoyl-CoA <=> 3-Oxodecanoyl-CoA. (S)-Hydroxydecanoyl-CoA + NAD+ <=> 3-Oxodecanoyl-CoA + NADH + H+ (R04743, EC 1.1.1.211, 1.1.1.35). Catalysed by 3-hydroxyacyl-CoA dehydrogenase: HADH; enoyl-CoA hydratase / 3-hydroxyacyl-CoA dehydrogenase / 3,2-trans-enoyl-CoA isomerase: EHHADH; enoyl-CoA hydratase / long-chain 3-hydroxyacyl-CoA dehydrogenase: HADHA.
16. 3-Oxodecanoyl-CoA <=> Octanoyl-CoA + Acetyl-CoA. Octanoyl-CoA + Acetyl-CoA <=> CoA + 3-Oxodecanoyl-CoA (R03778, EC 2.3.1.16). Catalysed by acetyl-CoA acyltransferase 2: ACAA2; acetyl-CoA acyltransferase: HADHB; acetyl-CoA acyltransferase 1: ACAA1.
17. Octanoyl-CoA <=> trans-Oct-2-enoyl-CoA. Octanoyl-CoA + FAD <=> trans-Oct-2-enoyl-CoA + FADH2 (R03777, EC 1.3.3.6, 1.3.8.7, 1.3.8.8). Catalysed by acyl-CoA oxidase: ACOX1, ACOX3; acyl-CoA dehydrogenase: ACADM; long-chain-acyl-CoA dehydrogenase: ACADL.
18. trans-Oct-2-enoyl-CoA <=> (S)-3-Hydroxyoctanoyl-CoA. (S)-3-Hydroxyoctanoyl-CoA <=> trans-Oct-2-enoyl-CoA + H2O (R04746, EC 4.2.1.17). Catalysed by enoyl-CoA hydratase: ECHS1; enoyl-CoA hydratase / 3-hydroxyacyl-CoA dehydrogenase / 3,2-trans-enoyl-CoA isomerase: EHHADH; enoyl-CoA hydratase / long-chain 3-hydroxyacyl-CoA dehydrogenase: HADHA.
19. (S)-3-Hydroxyoctanoyl-CoA <=> 3-Oxooctanoyl-CoA. (S)-3-Hydroxyoctanoyl-CoA + NAD+ <=> 3-Oxooctanoyl-CoA + NADH + H+ (R04745, EC 1.1.1.211, 1.1.1.35). Catalysed by 3-hydroxyacyl-CoA dehydrogenase: HADH; enoyl-CoA hydratase / 3-hydroxyacyl-CoA dehydrogenase / 3,2-trans-enoyl-CoA isomerase: EHHADH; enoyl-CoA hydratase / long-chain 3-hydroxyacyl-CoA dehydrogenase: HADHA.
20. 3-Oxooctanoyl-CoA <=> Hexanoyl-CoA + Acetyl-CoA. Hexanoyl-CoA + Acetyl-CoA <=> CoA + 3-Oxooctanoyl-CoA (R04747, EC 2.3.1.16). Catalysed by acetyl-CoA acyltransferase 2: ACAA2; acetyl-CoA acyltransferase: HADHB; acetyl-CoA acyltransferase 1: ACAA1.
21. Hexanoyl-CoA <=> trans-Hex-2-enoyl-CoA. Hexanoyl-CoA + FAD <=> trans-Hex-2-enoyl-CoA + FADH2 (R04751, EC 1.3.3.6, 1.3.8.1, 1.3.8.5, 1.3.8.7, 1.3.8.8). Catalysed by acyl-CoA oxidase: ACOX1, ACOX3; butyryl-CoA dehydrogenase: ACADS (120239336); acyl-CoA dehydrogenase: ACADM; long-chain-acyl-CoA dehydrogenase: ACADL; short-chain 2-methylacyl-CoA dehydrogenase: ACADSB (120235521).
22. trans-Hex-2-enoyl-CoA <=> (S)-Hydroxyhexanoyl-CoA. (S)-Hydroxyhexanoyl-CoA <=> trans-Hex-2-enoyl-CoA + H2O (R04749, EC 4.2.1.17). Catalysed by enoyl-CoA hydratase: ECHS1; enoyl-CoA hydratase / 3-hydroxyacyl-CoA dehydrogenase / 3,2-trans-enoyl-CoA isomerase: EHHADH; enoyl-CoA hydratase / long-chain 3-hydroxyacyl-CoA dehydrogenase: HADHA.
23. (S)-Hydroxyhexanoyl-CoA <=> 3-Oxohexanoyl-CoA. (S)-Hydroxyhexanoyl-CoA + NAD+ <=> 3-Oxohexanoyl-CoA + NADH + H+ (R04748, EC 1.1.1.211, 1.1.1.35). Catalysed by 3-hydroxyacyl-CoA dehydrogenase: HADH; enoyl-CoA hydratase / 3-hydroxyacyl-CoA dehydrogenase / 3,2-trans-enoyl-CoA isomerase: EHHADH; enoyl-CoA hydratase / long-chain 3-hydroxyacyl-CoA dehydrogenase: HADHA.
24. 3-Oxohexanoyl-CoA <=> Butanoyl-CoA + Acetyl-CoA. Acetyl-CoA + Butanoyl-CoA <=> CoA + 3-Oxohexanoyl-CoA (R01177, EC 2.3.1.16, 2.3.1.9). Catalysed by acetyl-CoA C-acetyltransferase: ACAT2 (120223332), 120224562; acetyl-CoA acyltransferase 2: ACAA2; acetyl-CoA acyltransferase: HADHB; acetyl-CoA acyltransferase 1: ACAA1.
25. Butanoyl-CoA <=> Crotonoyl-CoA. Butanoyl-CoA + FAD <=> FADH2 + Crotonoyl-CoA (R01175, EC 1.3.3.6, 1.3.8.1, 1.3.8.7). Catalysed by acyl-CoA oxidase: ACOX1, ACOX3; butyryl-CoA dehydrogenase: ACADS; acyl-CoA dehydrogenase: ACADM; short-chain 2-methylacyl-CoA dehydrogenase: ACADSB.
26. Crotonoyl-CoA <=> (S)-3-Hydroxybutanoyl-CoA. (S)-3-Hydroxybutanoyl-CoA <=> Crotonoyl-CoA + H2O (R03026, EC 4.2.1.17). Catalysed by enoyl-CoA hydratase: ECHS1; enoyl-CoA hydratase / 3-hydroxyacyl-CoA dehydrogenase / 3,2-trans-enoyl-CoA isomerase: EHHADH; enoyl-CoA hydratase / long-chain 3-hydroxyacyl-CoA dehydrogenase: HADHA.
27. (S)-3-Hydroxybutanoyl-CoA <=> Acetoacetyl-CoA. (S)-3-Hydroxybutanoyl-CoA + NAD+ <=> Acetoacetyl-CoA + NADH + H+ (R01975, EC 1.1.1.35). Catalysed by 3-hydroxyacyl-CoA dehydrogenase: HADH; enoyl-CoA hydratase / 3-hydroxyacyl-CoA dehydrogenase / 3,2-trans-enoyl-CoA isomerase: EHHADH.
28. Acetoacetyl-CoA <=> Acetyl-CoA. 2 Acetyl-CoA <=> CoA + Acetoacetyl-CoA (R00238, EC 2.3.1.16, 2.3.1.9). Catalysed by acetyl-CoA C-acetyltransferase: ACAT2, 120224562; acetyl-CoA acyltransferase 2: ACAA2; acetyl-CoA acyltransferase: HADHB; acetyl-CoA acyltransferase 1: ACAA1.

[Reaction sequence 3]
1. Acyl-CoA + Acetyl-CoA => 3-Oxoacyl-CoA. Acyl-CoA + Acetyl-CoA <=> CoA + 3-Oxoacyl-CoA (R00391, EC 2.3.1.16). Catalysed by acetyl-CoA acyltransferase 2: ACAA2; acetyl-CoA acyltransferase: HADHB.
2. 3-Oxoacyl-CoA => (3S)-3-Hydroxyacyl-CoA. (3S)-3-Hydroxyacyl-CoA + NAD+ <=> 3-Oxoacyl-CoA + NADH + H+ (R01778, EC 1.1.1.211, 1.1.1.35). Catalysed by 3-hydroxyacyl-CoA dehydrogenase: HADH; enoyl-CoA hydratase / long-chain 3-hydroxyacyl-CoA dehydrogenase: HADHA.
3. (3S)-3-Hydroxyacyl-CoA => trans-2,3-Dehydroacyl-CoA. (3S)-3-Hydroxyacyl-CoA <=> trans-2,3-Dehydroacyl-CoA + H2O (R02685, EC 4.2.1.17). Catalysed by enoyl-CoA hydratase: ECHS1; enoyl-CoA hydratase / long-chain 3-hydroxyacyl-CoA dehydrogenase: HADHA.
4. trans-2,3-Dehydroacyl-CoA => Acyl-CoA. Acyl-CoA + NADP+ <=> trans-2,3-Dehydroacyl-CoA + NADPH + H+ (R07162, EC 1.3.1.38). Catalysed by mitochondrial enoyl-[acyl-carrier protein] reductase / trans-2-enoyl-CoA reductase: MECR.
5. From the substrate of step 1: Butanoyl-CoA + Acetyl-CoA <=> 3-Oxohexanoyl-CoA. Reaction R01177 (ACAT2, 120224562, ACAA2, HADHB, ACAA1), as in step 24 of reaction sequence 2.
6. 3-Oxohexanoyl-CoA <=> (S)-Hydroxyhexanoyl-CoA. Reaction R04748 (HADH, EHHADH, HADHA), as in step 23 of reaction sequence 2.
7. (S)-Hydroxyhexanoyl-CoA <=> trans-Hex-2-enoyl-CoA. Reaction R04749 (ECHS1, EHHADH, HADHA), as in step 22 of reaction sequence 2.
8. trans-Hex-2-enoyl-CoA <=> Hexanoyl-CoA. trans-Hex-2-enoyl-CoA + NADPH + H+ <=> Hexanoyl-CoA + NADP+ (R06985, EC 1.3.1.38). Catalysed by mitochondrial enoyl-[acyl-carrier protein] reductase / trans-2-enoyl-CoA reductase: MECR.
9. Hexanoyl-CoA + Acetyl-CoA <=> 3-Oxooctanoyl-CoA. Reaction R04747 (ACAA2, HADHB, ACAA1), as in step 20 of reaction sequence 2.
10. 3-Oxooctanoyl-CoA <=> (S)-3-Hydroxyoctanoyl-CoA. Reaction R04745 (HADH, EHHADH, HADHA), as in step 19 of reaction sequence 2.
11. (S)-3-Hydroxyoctanoyl-CoA <=> trans-Oct-2-enoyl-CoA. Reaction R04746 (ECHS1, EHHADH, HADHA), as in step 18 of reaction sequence 2.
12. trans-Oct-2-enoyl-CoA <=> Octanoyl-CoA. Octanoyl-CoA + NADP+ <=> trans-Oct-2-enoyl-CoA + NADPH + H+ (R03776, EC 1.3.1.38). Catalysed by mitochondrial enoyl-[acyl-carrier protein] reductase / trans-2-enoyl-CoA reductase: MECR.
13. Octanoyl-CoA + Acetyl-CoA <=> 3-Oxodecanoyl-CoA. Reaction R03778 (ACAA2, HADHB, ACAA1), as in step 16 of reaction sequence 2.
14. 3-Oxodecanoyl-CoA <=> (S)-Hydroxydecanoyl-CoA. Reaction R04743 (HADH, EHHADH, HADHA), as in step 15 of reaction sequence 2.
15. (S)-Hydroxydecanoyl-CoA <=> trans-Dec-2-enoyl-CoA. Reaction R04744 (ECHS1, EHHADH, HADHA), as in step 14 of reaction sequence 2.
16. trans-Dec-2-enoyl-CoA <=> Decanoyl-CoA. Decanoyl-CoA + NADP+ <=> trans-Dec-2-enoyl-CoA + NADPH + H+ (R04753, EC 1.3.1.38). Catalysed by mitochondrial enoyl-[acyl-carrier protein] reductase / trans-2-enoyl-CoA reductase: MECR.
17. Decanoyl-CoA + Acetyl-CoA <=> 3-Oxododecanoyl-CoA. Reaction R04742 (ACAA2, HADHB, ACAA1), as in step 12 of reaction sequence 2.
18. 3-Oxododecanoyl-CoA <=> (S)-3-Hydroxydodecanoyl-CoA. Reaction R04741 (HADH, EHHADH, HADHA), as in step 11 of reaction sequence 2.
19. (S)-3-Hydroxydodecanoyl-CoA <=> 2-trans-Dodecenoyl-CoA. Reaction R04170 (ECHS1, EHHADH, HADHA), as in step 10 of reaction sequence 2.
20. 2-trans-Dodecenoyl-CoA <=> Lauroyl-CoA. Lauroyl-CoA + NADP+ <=> 2-trans-Dodecenoyl-CoA + NADPH + H+ (R03856, EC 1.3.1.38). Catalysed by mitochondrial enoyl-[acyl-carrier protein] reductase / trans-2-enoyl-CoA reductase: MECR.
21. Lauroyl-CoA + Acetyl-CoA <=> 3-Oxotetradecanoyl-CoA. Reaction R03858 (ACAA2, HADHB, ACAA1), as in step 8 of reaction sequence 2.
22. 3-Oxotetradecanoyl-CoA <=> (S)-3-Hydroxytetradecanoyl-CoA. Reaction R04739 (HADH, EHHADH, HADHA), as in step 7 of reaction sequence 2.
23. (S)-3-Hydroxytetradecanoyl-CoA <=> trans-Tetradec-2-enoyl-CoA. Reaction R04740 (ECHS1, EHHADH, HADHA), as in step 6 of reaction sequence 2.
24. trans-Tetradec-2-enoyl-CoA <=> Tetradecanoyl-CoA. Tetradecanoyl-CoA + NADP+ <=> trans-Tetradec-2-enoyl-CoA + NADPH + H+ (R03989, EC 1.3.1.38). Catalysed by mitochondrial enoyl-[acyl-carrier protein] reductase / trans-2-enoyl-CoA reductase: MECR.
25. Tetradecanoyl-CoA + Acetyl-CoA <=> 3-Oxopalmitoyl-CoA. Reaction R03991 (ACAA2, HADHB, ACAA1), as in step 4 of reaction sequence 2.
26. 3-Oxopalmitoyl-CoA <=> (S)-3-Hydroxyhexadecanoyl-CoA. Reaction R04737 (HADH, EHHADH, HADHA), as in step 3 of reaction sequence 2.
27. (S)-3-Hydroxyhexadecanoyl-CoA <=> trans-Hexadec-2-enoyl-CoA. Reaction R04738 (ECHS1, EHHADH, HADHA), as in step 2 of reaction sequence 2.
28. trans-Hexadec-2-enoyl-CoA <=> Palmitoyl-CoA. Palmitoyl-CoA + NADP+ <=> trans-Hexadec-2-enoyl-CoA + NADPH + H+ (R01278, EC 1.3.1.38). Catalysed by mitochondrial enoyl-[acyl-carrier protein] reductase / trans-2-enoyl-CoA reductase: MECR.

[Reaction sequence 4]
1. trans,trans-Farnesyl diphosphate <=> Presqualene diphosphate. 2 trans,trans-Farnesyl diphosphate <=> Diphosphate + Presqualene diphosphate (R00702, EC 2.5.1.21). Catalysed by farnesyl-diphosphate farnesyltransferase: FDFT1 (120222042).
2. Presqualene diphosphate <=> Squalene. Presqualene diphosphate + NADPH + H+ <=> Diphosphate + Squalene + NADP+ (R02872, EC 2.5.1.21). Catalysed by farnesyl-diphosphate farnesyltransferase: FDFT1.
3. Squalene <=> (S)-2,3-Epoxysqualene. Squalene + Oxygen + [Reduced NADPH---hemoprotein reductase] <=> (S)-2,3-Epoxysqualene + [Oxidized NADPH---hemoprotein reductase] + H2O (R02874, EC 1.14.14.17). Catalysed by squalene monooxygenase: SQLE (120231766).
4. (S)-2,3-Epoxysqualene <=> Lanosterol (R03199, EC 5.4.99.7). Catalysed by lanosterol synthase: LSS (120223916).
5. Lanosterol <=> 4,4-Dimethyl-5alpha-cholesta-8,14,24-trien-3beta-ol. Lanosterol + 3 [Reduced NADPH---hemoprotein reductase] + 3 Oxygen <=> 4,4-Dimethyl-5alpha-cholesta-8,14,24-trien-3beta-ol + Formate + 3 [Oxidized NADPH---hemoprotein reductase] + 4 H2O (R05640, EC 1.14.14.154). Catalysed by sterol 14alpha-demethylase: 120224629.
6. 4,4-Dimethyl-5alpha-cholesta-8,14,24-trien-3beta-ol <=> 14-Demethyllanosterol. 14-Demethyllanosterol + NADP+ <=> 4,4-Dimethyl-5alpha-cholesta-8,14,24-trien-3beta-ol + NADPH + H+ (R05639, EC 1.3.1.70). Catalysed by Delta14-sterol reductase: TM7SF2 (120240119); Delta14-sterol reductase (lamin-B receptor): LBR (120234125).
7. 14-Demethyllanosterol <=> 4alpha-Methylzymosterol-4-carboxylate. 14-Demethyllanosterol + 6 Ferrocytochrome b5 + 3 Oxygen + 6 H+ <=> 4alpha-Methylzymosterol-4-carboxylate + 6 Ferricytochrome b5 + 4 H2O (R07509, EC 1.14.18.9). Catalysed by methylsterol monooxygenase: MSMO1 (120243724).
8. 4alpha-Methylzymosterol-4-carboxylate <=> 3-Keto-4-methylzymosterol. 4alpha-Methylzymosterol-4-carboxylate + NADP+ <=> 3-Keto-4-methylzymosterol + NADPH + H+ + CO2 (R07494, EC 1.1.1.170). Catalysed by sterol-4alpha-carboxylate 3-dehydrogenase (decarboxylating): NSDHL (120222745).
9. 3-Keto-4-methylzymosterol <=> 4alpha-Methylzymosterol. 3-Keto-4-methylzymosterol + NADPH + H+ <=> 4alpha-Methylzymosterol + NADP+ (R07495, EC 1.1.1.270). Catalysed by 17beta-estradiol 17-dehydrogenase / 3beta-hydroxysteroid 3-dehydrogenase: HSD17B7 (120241069).
10. 4alpha-Methylzymosterol <=> 4alpha-Carboxy-5alpha-cholesta-8,24-dien-3beta-ol. 4alpha-Methylzymosterol + 6 Ferrocytochrome b5 + 3 Oxygen + 6 H+ <=> 4alpha-Carboxy-5alpha-cholesta-8,24-dien-3beta-ol + 6 Ferricytochrome b5 + 4 H2O (R12403, EC 1.14.18.9). Catalysed by methylsterol monooxygenase: MSMO1.
11. 4alpha-Carboxy-5alpha-cholesta-8,24-dien-3beta-ol <=> Zymosterone. 4alpha-Carboxy-5alpha-cholesta-8,24-dien-3beta-ol + NADP+ <=> Zymosterone + NADPH + H+ + CO2 (R12404, EC 1.1.1.170). Catalysed by sterol-4alpha-carboxylate 3-dehydrogenase (decarboxylating): NSDHL.
12. Zymosterone <=> Zymosterol. Zymosterone + NADPH + H+ <=> Zymosterol + NADP+ (R12405, EC 1.1.1.270). Catalysed by 17beta-estradiol 17-dehydrogenase / 3beta-hydroxysteroid 3-dehydrogenase: HSD17B7.
13. Zymosterol <=> 5alpha-Cholest-8-en-3beta-ol. Zymosterol + NADPH + H+ <=> 5alpha-Cholest-8-en-3beta-ol + NADP+ (R07498, EC 1.3.1.72). Catalysed by Delta24-sterol reductase: DHCR24 (120236003).
14. 5alpha-Cholest-8-en-3beta-ol <=> Lathosterol. Lathosterol <=> 5alpha-Cholest-8-en-3beta-ol (R03353, EC 5.3.3.5). Catalysed by cholestenol Delta-isomerase: EBP (120221015).
15. Lathosterol <=> 7-Dehydrocholesterol. Lathosterol + 2 Ferrocytochrome b5 + Oxygen + 2 H+ <=> 7-Dehydrocholesterol + 2 Ferricytochrome b5 + 2 H2O (R07215, EC 1.14.19.20). Catalysed by Delta7-sterol 5-desaturase: SC5D (120229652).
16. 7-Dehydrocholesterol <=> Cholesterol. Cholesterol + NAD+ <=> 7-Dehydrocholesterol + NADH + H+ (R01451, EC 1.3.1.21). Catalysed by 7-dehydrocholesterol reductase: DHCR7 (120233856). Alternatively: Cholesterol + NADP+ <=> 7-Dehydrocholesterol + NADPH + H+ (R01456, EC 1.3.1.21). Catalysed by 7-dehydrocholesterol reductase: DHCR7.

[Reaction sequence 5]
1. Dolichyl phosphate <=> N-Acetyl-D-glucosaminyldiphosphodolichol. UDP-N-acetyl-alpha-D-glucosamine + Dolichyl phosphate <=> UMP + N-Acetyl-D-glucosaminyldiphosphodolichol (R05969, EC 2.7.8.15). Catalysed by UDP-N-acetylglucosamine--dolichyl-phosphate N-acetylglucosaminephosphotransferase: DPAGT1 (120229967).
2. N-Acetyl-D-glucosaminyldiphosphodolichol <=> N,N'-Chitobiosyldiphosphodolichol. UDP-N-acetyl-D-glucosamine + N-Acetyl-D-glucosaminyldiphosphodolichol <=> UDP + N,N'-Chitobiosyldiphosphodolichol (R05970, EC 2.4.1.141). Catalysed by beta-1,4-N-acetylglucosaminyltransferase: ALG13 (120241984); beta-1,4-N-acetylglucosaminyltransferase: ALG14 (120229459).
3. N,N'-Chitobiosyldiphosphodolichol <=> (GlcNAc)2 (Man)1 (PP-Dol)1. GDP-D-mannose + N,N'-Chitobiosyldiphosphodolichol <=> GDP + G00003 (R05972, EC 2.4.1.142). Catalysed by beta-1,4-mannosyltransferase: ALG1 (120236506).
4. (GlcNAc)2 (Man)1 (PP-Dol)1 <=> (GlcNAc)2 (Man)2 (PP-Dol)1. GDP-D-mannose + G00003 <=> GDP + G00004 (R05973, EC 2.4.1.132). Catalysed by alpha-1,3/alpha-1,6-mannosyltransferase: ALG2 (120233506).
5. (GlcNAc)2 (Man)2 (PP-Dol)1 <=> (GlcNAc)2 (Man)3 (PP-Dol)1. GDP-D-mannose + G00004 <=> GDP + G00005 (R06238, EC 2.4.1.257). Catalysed by alpha-1,3/alpha-1,6-mannosyltransferase: ALG2.
6. (GlcNAc)2 (Man)3 (PP-Dol)1 <=> (GlcNAc)2 (Man)4 (PP-Dol)1. G00005 + GDP-D-mannose <=> G10526 + GDP (R06127, EC 2.4.1.131). Catalysed by alpha-1,2-mannosyltransferase: ALG11 (120234286).
7. (GlcNAc)2 (Man)4 (PP-Dol)1 <=> (GlcNAc)2 (Man)5 (PP-Dol)1. G10526 + GDP-D-mannose <=> G00006 + GDP (R06128, EC 2.4.1.131). Catalysed by alpha-1,2-mannosyltransferase: ALG11.
8. (GlcNAc)2 (Man)5 (PP-Dol)1 <=> (GlcNAc)2 (Man)6 (PP-Dol)1. Dolichyl phosphate D-mannose + G00006 <=> Dolichyl phosphate + G10595 (R06258, EC 2.4.1.258). Catalysed by alpha-1,3-mannosyltransferase: ALG3 (120238109).

This pathway is Metabolic pathways - Hyaena hyaena (striped hyena).
KEGG pathway hhv01100
Class: Pathway map
